Amino acids and related molecules in Blautia hydrogenotrophica DSM 10507
Subsystem of EMBL GEMs Blautia hydrogenotrophica DSM 10507, a genome-scale metabolic model of Blautia hydrogenotrophica DSM 10507. It holds 9 reactions and 8 genes.
The model file names no subsystems; reactions are grouped by the subsystem or pathway that their identifiers have in BiGG, VMH, KEGG or MetaCyc, so a group may be only a fragment of its pathway.

- N2-Acetyl-L-ornithine + H2O -> Acetate + L Ornithine in the cytosol. Acetylornithine deacetylase (EC 3.5.1.14, 3.5.1.16), encoded by BLHYD_RS05120 [WP_005949575_1].
- Carbamoyl phosphate + L Ornithine <-> L-Citrulline + H+ + Phosphate in the cytosol. Ornithine carbamoyltransferase (EC 2.1.3.3), no gene assigned.
- (R)-2,3-Dihydroxy-3-methylpentanoate -> H2O + R 2 Oxo 3 methylpentanoate in the cytosol. Dihydroxy acid dehydratase  2 3 dihydroxy 3 methylpentanoate, encoded by ilvD [WP_005946164_1].
- H2O + L-Isoleucine + NAD+ <-> H+ + NADH + Ammonium + R 2 Oxo 3 methylpentanoate in the cytosol. Isoleucine dehydrogenase (EC 1.4.1.20, 1.4.1.9), encoded by WP_005947909.1.
- L-Glutamine + 5-[(5-phospho-1-deoxyribulos-1-ylamino)methylideneamino]-1-(5-phosphoribosyl)imidazole-4-carboxamide -> 5-Amino-1-(5-Phospho-D-ribosyl)imidazole-4-carboxamide + D-erythro-1-(Imidazol-4-yl)glycerol 3-phosphate + L-Glutamate + 2 H+ in the cytosol. Imidazole glycerol 3 phosphate synthase (EC 2.4.2.-, 4.1.3.-, 4.3.2.), encoded by hisF [WP_021844703_1].
- L-Glutamate + 3-(Imidazol-4-yl)-2-oxopropyl phosphate -> 2-Oxoglutarate + H+ + L-Histidinol phosphate in the cytosol. Histidinol phosphate transaminase (EC 2.6.1.9), encoded by hisH [WP_005946179_1] or BLHYD_RS16935 [WP_005952244_1].
- H+ + H2O + 1-(5-Phosphoribosyl)-AMP -> 1-(5-Phosphoribosyl)-5-[(5-phosphoribosylamino)methylideneamino]imidazole-4-carboxamide in the cytosol. Phosphoribosyl AMP cyclohydrolase (EC 3.5.4.19), encoded by hisIE [WP_005945674_1].
- Reduced thioredoxin + L methionine R oxide -> H2O + L-Methionine + Oxidized thioredoxin in the cytosol. L methionine R oxide reductase  trdrd, encoded by WP_040350987.1.
- Hydrogen peroxide + L-Methionine -> H2O + L methionine R oxide in the cytosol. L methionine R oxide  H2O2, encoded by WP_040350987.1.